One subsystem of AGORA2 Klebsiella pneumoniae UHKPC23, a genome-scale metabolic model of Klebsiella pneumoniae UHKPC23, version 2.01: 4 reactions and 2 genes.
Reactions are grouped by the subsystem they have in other AGORA2 strains.

1. Coniferyl aldehyde:NADP oxidoreductase
   Coniferaldehyde + H2O + NADP+ ⇌ Ferulate + 2 H+ + NADPH  (cytoplasm)
   Genes: WP_002910404.1 or HK30_RS10305

2. Coniferyl aldehyde:NAD oxidoreductase
   Coniferaldehyde + H2O + NAD+ ⇌ Ferulate + 2 H+ + NADH  (cytoplasm)
   Genes: HK30_RS10305 or WP_002910404.1

3. sinapoyl aldehyde:NADP oxidoreductase
   H2O + NADP+ + Sinapaldehyde ⇌ 2 H+ + NADPH + Sinapate  (cytoplasm)
   Genes: WP_002910404.1 or HK30_RS10305

4. sinapoyl aldehyde:NAD oxidoreductase
   H2O + NAD+ + Sinapaldehyde ⇌ 2 H+ + NADH + Sinapate  (cytoplasm)
   Genes: WP_002910404.1 or HK30_RS10305

Subsystem: Phenylpropanoid biosynthesis